One subsystem of ViNE_precursor (diCenzo-GC/ViNE_Reconstruction), a genome-scale metabolic model of an organism or community that the file does not name: 19 reactions and 56 genes.

reaction | equation | compartment | EC | gene rule | PMID
glutamate decarboxylase | Leave_PROTON + Leave_GLT => Leave_CARBON-DIOXIDE + Leave_4-AMINO-BUTYRATE | C | - | Leave_MtrunA17Chr3g0109931 or Leave_MtrunA17Chr5g0432961 or Leave_MtrunA17Chr5g0432941 or Leave_MtrunA17Chr5g0432951 or Leave_MtrunA17Chr5g0433931 or Leave_MtrunA17Chr3g0109901 or Leave_MtrunA17Chr6g0480631 | -
RXN-6902 | Leave_PYRUVATE + Leave_4-AMINO-BUTYRATE => Leave_L-ALPHA-ALANINE + Leave_SUCC-S-ALD | M | - | Leave_MtrunA17Chr4g0038831 | -
glutamate decarboxylase | Root_PROTON + Root_GLT => Root_CARBON-DIOXIDE + Root_4-AMINO-BUTYRATE | C | - | Root_MtrunA17Chr3g0109931 or Root_MtrunA17Chr5g0432961 or Root_MtrunA17Chr5g0432941 or Root_MtrunA17Chr5g0432951 or Root_MtrunA17Chr5g0433931 or Root_MtrunA17Chr3g0109901 or Root_MtrunA17Chr6g0480631 | -
RXN-6902 | Root_PYRUVATE + Root_4-AMINO-BUTYRATE => Root_L-ALPHA-ALANINE + Root_SUCC-S-ALD | M | - | Root_MtrunA17Chr4g0038831 | -
glutamate decarboxylase | NoduleI_PROTON + NoduleI_GLT => NoduleI_CARBON-DIOXIDE + NoduleI_4-AMINO-BUTYRATE | C | - | NoduleI_MtrunA17Chr3g0109931 or NoduleI_MtrunA17Chr5g0432961 or NoduleI_MtrunA17Chr5g0432941 or NoduleI_MtrunA17Chr5g0432951 or NoduleI_MtrunA17Chr5g0433931 or NoduleI_MtrunA17Chr3g0109901 or NoduleI_MtrunA17Chr6g0480631 | -
RXN-6902 | NoduleI_PYRUVATE + NoduleI_4-AMINO-BUTYRATE => NoduleI_L-ALPHA-ALANINE + NoduleI_SUCC-S-ALD | M | - | NoduleI_MtrunA17Chr4g0038831 | -
succinate-semialdehyde dehydrogenase (NAD+) | NoduleI_WATER + NoduleI_NAD + NoduleI_SUCC-S-ALD => 2 NoduleI_PROTON + NoduleI_SUC + NoduleI_NADH | M | - | - | -
glutamate decarboxylase | NoduleIId_PROTON + NoduleIId_GLT => NoduleIId_CARBON-DIOXIDE + NoduleIId_4-AMINO-BUTYRATE | C | - | NoduleIId_MtrunA17Chr3g0109931 or NoduleIId_MtrunA17Chr5g0432961 or NoduleIId_MtrunA17Chr5g0432941 or NoduleIId_MtrunA17Chr5g0432951 or NoduleIId_MtrunA17Chr5g0433931 or NoduleIId_MtrunA17Chr3g0109901 or NoduleIId_MtrunA17Chr6g0480631 | -
RXN-6902 | NoduleIId_PYRUVATE + NoduleIId_4-AMINO-BUTYRATE => NoduleIId_L-ALPHA-ALANINE + NoduleIId_SUCC-S-ALD | M | - | NoduleIId_MtrunA17Chr4g0038831 | -
succinate-semialdehyde dehydrogenase (NAD+) | NoduleIId_WATER + NoduleIId_NAD + NoduleIId_SUCC-S-ALD => 2 NoduleIId_PROTON + NoduleIId_SUC + NoduleIId_NADH | M | - | - | -
glutamate decarboxylase | NoduleIIp_PROTON + NoduleIIp_GLT => NoduleIIp_CARBON-DIOXIDE + NoduleIIp_4-AMINO-BUTYRATE | C | - | NoduleIIp_MtrunA17Chr3g0109931 or NoduleIIp_MtrunA17Chr5g0432961 or NoduleIIp_MtrunA17Chr5g0432941 or NoduleIIp_MtrunA17Chr5g0432951 or NoduleIIp_MtrunA17Chr5g0433931 or NoduleIIp_MtrunA17Chr3g0109901 or NoduleIIp_MtrunA17Chr6g0480631 | -
RXN-6902 | NoduleIIp_PYRUVATE + NoduleIIp_4-AMINO-BUTYRATE => NoduleIIp_L-ALPHA-ALANINE + NoduleIIp_SUCC-S-ALD | M | - | NoduleIIp_MtrunA17Chr4g0038831 | -
succinate-semialdehyde dehydrogenase (NAD+) | NoduleIIp_WATER + NoduleIIp_NAD + NoduleIIp_SUCC-S-ALD => 2 NoduleIIp_PROTON + NoduleIIp_SUC + NoduleIIp_NADH | M | - | - | -
glutamate decarboxylase | NoduleIZ_PROTON + NoduleIZ_GLT => NoduleIZ_CARBON-DIOXIDE + NoduleIZ_4-AMINO-BUTYRATE | C | - | NoduleIZ_MtrunA17Chr3g0109931 or NoduleIZ_MtrunA17Chr5g0432961 or NoduleIZ_MtrunA17Chr5g0432941 or NoduleIZ_MtrunA17Chr5g0432951 or NoduleIZ_MtrunA17Chr5g0433931 or NoduleIZ_MtrunA17Chr3g0109901 or NoduleIZ_MtrunA17Chr6g0480631 | -
RXN-6902 | NoduleIZ_PYRUVATE + NoduleIZ_4-AMINO-BUTYRATE => NoduleIZ_L-ALPHA-ALANINE + NoduleIZ_SUCC-S-ALD | M | - | NoduleIZ_MtrunA17Chr4g0038831 | -
succinate-semialdehyde dehydrogenase (NAD+) | NoduleIZ_WATER + NoduleIZ_NAD + NoduleIZ_SUCC-S-ALD => 2 NoduleIZ_PROTON + NoduleIZ_SUC + NoduleIZ_NADH | M | - | - | -
glutamate decarboxylase | NoduleIII_PROTON + NoduleIII_GLT => NoduleIII_CARBON-DIOXIDE + NoduleIII_4-AMINO-BUTYRATE | C | - | NoduleIII_MtrunA17Chr3g0109931 or NoduleIII_MtrunA17Chr5g0432961 or NoduleIII_MtrunA17Chr5g0432941 or NoduleIII_MtrunA17Chr5g0432951 or NoduleIII_MtrunA17Chr5g0433931 or NoduleIII_MtrunA17Chr3g0109901 or NoduleIII_MtrunA17Chr6g0480631 | -
RXN-6902 | NoduleIII_PYRUVATE + NoduleIII_4-AMINO-BUTYRATE => NoduleIII_L-ALPHA-ALANINE + NoduleIII_SUCC-S-ALD | M | - | NoduleIII_MtrunA17Chr4g0038831 | -
succinate-semialdehyde dehydrogenase (NAD+) | NoduleIII_WATER + NoduleIII_NAD + NoduleIII_SUCC-S-ALD => 2 NoduleIII_PROTON + NoduleIII_SUC + NoduleIII_NADH | M | - | - | -

Subsystem: glutamate degradation IV